# Biosynthesis of amino acids - Selenomonas sp. oral taxon 478
KEGG pathway sele01230
Organism: Selenomonas sp. oral taxon 478 (Prokaryotes > Bacteria > other Bacillota > Selenomonas)
Genes are placed on KEGG's reference pathway by orthology. The organism may not use every step.
Class: Pathway map

This map presents a modular architecture of the biosynthesis pathways of twenty amino acids, which may be viewed as consisting of the core part and its extensions. The core part is the KEGG module for conversion of three-carbon compounds from glyceraldehyde-3P to pyruvate, together with the pathways around serine and glycine. This KEGG module is the most conserved one in the KEGG MODULE database and is found in almost all the completely sequenced genomes. The extensions are the pathways containing the reaction modules RM001, RM033, RM032, and RM002 for biosynthesis of branched-chain amino acids (left) and basic amino acids (bottom), and the pathways for biosynthesis of histidine and aromatic amino acids (top right). It is interesting to note that the so-called essential amino acids that cannot be synthesized in human and other organisms generally appear in these extensions. Furthermore, the bottom extension of basic amino acids appears to be most divergent containing multiple pathways for lysine biosynthesis and multiple gene sets for arginine biosynthesis.

## Valine/isoleucine biosynthesis, pyruvate => valine / 2-oxobutanoate => isoleucine (module M00019, complete in this genome)
(1) Pyruvate => (S)-2-Acetolactate. (S)-2-Acetolactate + CO2 <=> 2 Pyruvate (R00226, EC 2.2.1.6). Catalysed by acetolactate synthase I/II/III large subunit: ADJ74_01640, ADJ74_01745; acetolactate synthase I/III small subunit: ADJ74_01740, ADJ74_06165.
(2) (S)-2-Acetolactate <=> 3-Hydroxy-3-methyl-2-oxobutanoic acid (R05071, EC 1.1.1.86). Catalysed by ketol-acid reductoisomerase: ADJ74_06170.
(3) 3-Hydroxy-3-methyl-2-oxobutanoic acid => (R)-2,3-Dihydroxy-3-methylbutanoate. (R)-2,3-Dihydroxy-3-methylbutanoate + NADP+ <=> 3-Hydroxy-3-methyl-2-oxobutanoic acid + NADPH + H+ (R04440, EC 1.1.1.86). Catalysed by ketol-acid reductoisomerase: ADJ74_06170.
  Alternative to steps 2-3: (S)-2-Acetolactate => (R)-2,3-Dihydroxy-3-methylbutanoate. (R)-2,3-Dihydroxy-3-methylbutanoate + NADP+ <=> (S)-2-Acetolactate + NADPH + H+ (R04439, EC 1.1.1.86). Catalysed by ketol-acid reductoisomerase: ADJ74_06170.
(4) (R)-2,3-Dihydroxy-3-methylbutanoate => 3-Methyl-2-oxobutanoic acid. (R)-2,3-Dihydroxy-3-methylbutanoate <=> 3-Methyl-2-oxobutanoic acid + H2O (R04441, EC 4.2.1.9). Catalysed by dihydroxy-acid dehydratase: ADJ74_09950.
(5) 3-Methyl-2-oxobutanoic acid <=> L-Valine. L-Valine + 2-Oxoglutarate <=> 3-Methyl-2-oxobutanoic acid + L-Glutamate (R01214, EC 2.6.1.42). Catalysed by branched-chain amino acid aminotransferase: ADJ74_02075.
(6) New starting compound: 2-Oxobutanoate => (S)-2-Aceto-2-hydroxybutanoate. Pyruvate + 2-Oxobutanoate <=> (S)-2-Aceto-2-hydroxybutanoate + CO2 (R08648, EC 2.2.1.6). Catalysed by acetolactate synthase I/II/III large subunit: ADJ74_01640, ADJ74_01745; acetolactate synthase I/III small subunit: ADJ74_01740, ADJ74_06165.
(7) (S)-2-Aceto-2-hydroxybutanoate <=> (R)-3-Hydroxy-3-methyl-2-oxopentanoate (R05069, EC 1.1.1.86). Catalysed by ketol-acid reductoisomerase: ADJ74_06170.
(8) (R)-3-Hydroxy-3-methyl-2-oxopentanoate => (R)-2,3-Dihydroxy-3-methylpentanoate. (R)-2,3-Dihydroxy-3-methylpentanoate + NADP+ <=> (R)-3-Hydroxy-3-methyl-2-oxopentanoate + NADPH + H+ (R05068, EC 1.1.1.86). Catalysed by ketol-acid reductoisomerase: ADJ74_06170.
(9) (R)-2,3-Dihydroxy-3-methylpentanoate => (S)-3-Methyl-2-oxopentanoic acid. (R)-2,3-Dihydroxy-3-methylpentanoate <=> (S)-3-Methyl-2-oxopentanoic acid + H2O (R05070, EC 4.2.1.9). Catalysed by dihydroxy-acid dehydratase: ADJ74_09950.
(10) (S)-3-Methyl-2-oxopentanoic acid <=> L-Isoleucine. L-Isoleucine + 2-Oxoglutarate <=> (S)-3-Methyl-2-oxopentanoic acid + L-Glutamate (R02199, EC 2.6.1.42). Catalysed by branched-chain amino acid aminotransferase: ADJ74_02075.

## Methionine biosynthesis, aspartate => homoserine => methionine (module M00017, complete in this genome)
(1) L-Aspartate => 4-Phospho-L-aspartate. ATP + L-Aspartate <=> ADP + 4-Phospho-L-aspartate (R00480, EC 2.7.2.4). Catalysed by aspartate kinase: ADJ74_09390.
(2) 4-Phospho-L-aspartate => L-Aspartate 4-semialdehyde. L-Aspartate 4-semialdehyde + Orthophosphate + NADP+ <=> 4-Phospho-L-aspartate + NADPH + H+ (R02291, EC 1.2.1.11). Catalysed by aspartate-semialdehyde dehydrogenase: ADJ74_06815.
(3) L-Aspartate 4-semialdehyde => L-Homoserine. L-Homoserine + NAD+ <=> L-Aspartate 4-semialdehyde + NADH + H+ (R01773, EC 1.1.1.3). Catalysed by homoserine dehydrogenase: ADJ74_10115. Alternatively: L-Homoserine + NADP+ <=> L-Aspartate 4-semialdehyde + NADPH + H+ (R01775, EC 1.1.1.3). Catalysed by homoserine dehydrogenase: ADJ74_10115.
(4) L-Homoserine => O-Succinyl-L-homoserine. Succinyl-CoA + L-Homoserine <=> CoA + O-Succinyl-L-homoserine (R01777, EC 2.3.1.46). Catalysed by homoserine O-succinyltransferase/O-acetyltransferase: ADJ74_06065.
(5) O-Succinyl-L-homoserine => L-Cystathionine. O-Succinyl-L-homoserine + L-Cysteine <=> L-Cystathionine + Succinate (R03260, EC 2.5.1.48). Catalysed by cystathionine gamma-synthase: ADJ74_05870.
(6) From the product of step 3: L-Homoserine => O-Phospho-L-homoserine. ATP + L-Homoserine <=> ADP + O-Phospho-L-homoserine (R01771, EC 2.7.1.39). Catalysed by homoserine kinase: ADJ74_10110.
(7) O-Phospho-L-homoserine => L-Cystathionine. Reaction R13363. No gene is listed for this step.
(8) L-Cystathionine => L-Homocysteine. L-Cystathionine + H2O <=> L-Homocysteine + Ammonia + Pyruvate (R01286, EC 4.4.1.13). Catalysed by cysteine-S-conjugate beta-lyase: ADJ74_05865.
(9) L-Homocysteine => L-Methionine. 5-Methyltetrahydrofolate + L-Homocysteine <=> Tetrahydrofolate + L-Methionine (R00946, EC 2.1.1.13). Catalysed by 5-methyltetrahydrofolate--homocysteine methyltransferase: ADJ74_00770; methionine synthase / methylenetetrahydrofolate reductase (NADH): ADJ74_00765.

## Lysine biosynthesis, DAP aminotransferase pathway, aspartate => lysine (module M00527, complete in this genome)
(1) L-Aspartate => 4-Phospho-L-aspartate. Reaction R00480 (ADJ74_09390), as in step 1 of module M00017.
(2) 4-Phospho-L-aspartate => L-Aspartate 4-semialdehyde. Reaction R02291 (ADJ74_06815), as in step 2 of module M00017.
(3) L-Aspartate 4-semialdehyde => (2S,4S)-4-Hydroxy-2,3,4,5-tetrahydrodipicolinate. L-Aspartate 4-semialdehyde + Pyruvate <=> (2S,4S)-4-Hydroxy-2,3,4,5-tetrahydrodipicolinate + H2O (R10147, EC 4.3.3.7). Catalysed by 4-hydroxy-tetrahydrodipicolinate synthase: ADJ74_07525.
(4) (2S,4S)-4-Hydroxy-2,3,4,5-tetrahydrodipicolinate => 2,3,4,5-Tetrahydrodipicolinate. 2,3,4,5-Tetrahydrodipicolinate + NAD+ + H2O <=> (2S,4S)-4-Hydroxy-2,3,4,5-tetrahydrodipicolinate + NADH + H+ (R04198, EC 1.17.1.8). Catalysed by 4-hydroxy-tetrahydrodipicolinate reductase: ADJ74_06810. Alternatively: 2,3,4,5-Tetrahydrodipicolinate + NADP+ + H2O <=> (2S,4S)-4-Hydroxy-2,3,4,5-tetrahydrodipicolinate + NADPH + H+ (R04199, EC 1.17.1.8). Catalysed by 4-hydroxy-tetrahydrodipicolinate reductase: ADJ74_06810.
(5) 2,3,4,5-Tetrahydrodipicolinate => LL-2,6-Diaminoheptanedioate. LL-2,6-Diaminoheptanedioate + 2-Oxoglutarate <=> 2,3,4,5-Tetrahydrodipicolinate + L-Glutamate + H2O (R07613, EC 2.6.1.83). Catalysed by LL-diaminopimelate aminotransferase: ADJ74_02585.
(6) LL-2,6-Diaminoheptanedioate <=> meso-2,6-Diaminoheptanedioate (R02735, EC 5.1.1.7). Catalysed by diaminopimelate epimerase: ADJ74_06395.
(7) meso-2,6-Diaminoheptanedioate => L-Lysine. meso-2,6-Diaminoheptanedioate <=> L-Lysine + CO2 (R00451, EC 4.1.1.20). Catalysed by diaminopimelate decarboxylase: ADJ74_02880.

## Histidine biosynthesis, PRPP => histidine (module M00026, complete in this genome)
(1) 5-Phospho-alpha-D-ribose 1-diphosphate => 1-(5-Phospho-D-ribosyl)-ATP. 1-(5-Phospho-D-ribosyl)-ATP + Diphosphate <=> ATP + 5-Phospho-alpha-D-ribose 1-diphosphate (R01071, EC 2.4.2.17). Catalysed by ATP phosphoribosyltransferase: ADJ74_09870; ATP phosphoribosyltransferase regulatory subunit: ADJ74_09885.
(2) 1-(5-Phospho-D-ribosyl)-ATP => Phosphoribosyl-AMP. 1-(5-Phospho-D-ribosyl)-ATP + H2O <=> Phosphoribosyl-AMP + Diphosphate (R04035, EC 3.6.1.31). Catalysed by phosphoribosyl-AMP cyclohydrolase / phosphoribosyl-ATP pyrophosphohydrolase: ADJ74_09835.
(3) Phosphoribosyl-AMP => 5-(5-Phospho-D-ribosylaminoformimino)-1-(5-phosphoribosyl)-imidazole-4-carboxamide. Phosphoribosyl-AMP + H2O <=> 5-(5-Phospho-D-ribosylaminoformimino)-1-(5-phosphoribosyl)-imidazole-4-carboxamide (R04037, EC 3.5.4.19). Catalysed by phosphoribosyl-AMP cyclohydrolase / phosphoribosyl-ATP pyrophosphohydrolase: ADJ74_09835.
(4) 5-(5-Phospho-D-ribosylaminoformimino)-1-(5-phosphoribosyl)-imidazole-4-carboxamide <=> N-(5'-Phospho-D-1'-ribulosylformimino)-5-amino-1-(5''-phospho-D-ribosyl)-4-imidazolecarboxamide (R04640, EC 5.3.1.16). Catalysed by phosphoribosylformimino-5-aminoimidazole carboxamide ribotide isomerase: ADJ74_09845.
(5) N-(5'-Phospho-D-1'-ribulosylformimino)-5-amino-1-(5''-phospho-D-ribosyl)-4-imidazolecarboxamide => D-erythro-1-(Imidazol-4-yl)glycerol 3-phosphate. N-(5'-Phospho-D-1'-ribulosylformimino)-5-amino-1-(5''-phospho-D-ribosyl)-4-imidazolecarboxamide + L-Glutamine <=> D-erythro-1-(Imidazol-4-yl)glycerol 3-phosphate + 1-(5'-Phosphoribosyl)-5-amino-4-imidazolecarboxamide + L-Glutamate (R04558, EC 4.3.2.10). Catalysed by imidazole glycerol-phosphate synthase subunit HisF: ADJ74_09840; imidazole glycerol-phosphate synthase subunit HisH: ADJ74_09850.
(6) D-erythro-1-(Imidazol-4-yl)glycerol 3-phosphate => 3-(Imidazol-4-yl)-2-oxopropyl phosphate. D-erythro-1-(Imidazol-4-yl)glycerol 3-phosphate <=> 3-(Imidazol-4-yl)-2-oxopropyl phosphate + H2O (R03457, EC 4.2.1.19). Catalysed by imidazoleglycerol-phosphate dehydratase: hisB (ADJ74_09855).
(7) 3-(Imidazol-4-yl)-2-oxopropyl phosphate => L-Histidinol phosphate. L-Histidinol phosphate + 2-Oxoglutarate <=> 3-(Imidazol-4-yl)-2-oxopropyl phosphate + L-Glutamate (R03243, EC 2.6.1.9). Catalysed by histidinol-phosphate aminotransferase: ADJ74_09860.
(8) L-Histidinol phosphate => L-Histidinol. L-Histidinol phosphate + H2O <=> L-Histidinol + Orthophosphate (R03013, EC 3.1.3.15). Catalysed by histidinol-phosphatase (PHP family): ADJ74_01445, ADJ74_06055.
(9) L-Histidinol => L-Histidinal. L-Histidinol + NAD+ <=> L-Histidinal + NADH + H+ (R03012, EC 1.1.1.23). Catalysed by histidinol dehydrogenase: ADJ74_09865.
(10) L-Histidinal => L-Histidine. L-Histidinal + H2O + NAD+ <=> L-Histidine + NADH + H+ (R01163, EC 1.1.1.23). Catalysed by histidinol dehydrogenase: ADJ74_09865.

## Tryptophan biosynthesis, chorismate => tryptophan (module M00023, complete in this genome)
(1) Chorismate => Anthranilate. Chorismate + Ammonia <=> Anthranilate + Pyruvate + H2O (R00985, EC 4.1.3.27). Catalysed by anthranilate synthase component I: ADJ74_08570; anthranilate synthase component II: ADJ74_08565. Alternatively: Chorismate + L-Glutamine <=> Anthranilate + Pyruvate + L-Glutamate (R00986, EC 4.1.3.27). Catalysed by anthranilate synthase component I: ADJ74_08570; anthranilate synthase component II: ADJ74_08565.
(2) Anthranilate => N-(5-Phospho-D-ribosyl)anthranilate. N-(5-Phospho-D-ribosyl)anthranilate + Diphosphate <=> Anthranilate + 5-Phospho-alpha-D-ribose 1-diphosphate (R01073, EC 2.4.2.18). Catalysed by anthranilate phosphoribosyltransferase: ADJ74_00790.
(3) N-(5-Phospho-D-ribosyl)anthranilate <=> 1-(2-Carboxyphenylamino)-1-deoxy-D-ribulose 5-phosphate (R03509, EC 5.3.1.24). Catalysed by phosphoribosylanthranilate isomerase: ADJ74_08295.
(4) 1-(2-Carboxyphenylamino)-1-deoxy-D-ribulose 5-phosphate => Indoleglycerol phosphate. 1-(2-Carboxyphenylamino)-1-deoxy-D-ribulose 5-phosphate <=> Indoleglycerol phosphate + CO2 + H2O (R03508, EC 4.1.1.48). Catalysed by indole-3-glycerol phosphate synthase: ADJ74_08300.
(5) Indoleglycerol phosphate => L-Tryptophan. L-Serine + Indoleglycerol phosphate <=> L-Tryptophan + D-Glyceraldehyde 3-phosphate + H2O (R02722, EC 4.2.1.20). Catalysed by tryptophan synthase alpha chain: ADJ74_08310; tryptophan synthase beta chain: ADJ74_08305.

## Glycolysis, core module involving three-carbon compounds (module M00002, complete in this genome)
(1) Glycerone phosphate <=> D-Glyceraldehyde 3-phosphate. D-Glyceraldehyde 3-phosphate <=> Glycerone phosphate (R01015, EC 5.3.1.1). Catalysed by triosephosphate isomerase (TIM): ADJ74_01280.
(2) D-Glyceraldehyde 3-phosphate <=> 3-Phospho-D-glyceroyl phosphate. D-Glyceraldehyde 3-phosphate + Orthophosphate + NAD+ <=> 3-Phospho-D-glyceroyl phosphate + NADH + H+ (R01061, EC 1.2.1.12). Catalysed by glyceraldehyde 3-phosphate dehydrogenase (phosphorylating): ADJ74_01290.
(3) 3-Phospho-D-glyceroyl phosphate <=> 3-Phospho-D-glycerate. ATP + 3-Phospho-D-glycerate <=> ADP + 3-Phospho-D-glyceroyl phosphate (R01512, EC 2.7.2.3). Catalysed by phosphoglycerate kinase: pgk (ADJ74_01285).
(4) 3-Phospho-D-glycerate <=> 2-Phospho-D-glycerate. 2-Phospho-D-glycerate <=> 3-Phospho-D-glycerate (R01518, EC 5.4.2.12). Catalysed by 2,3-bisphosphoglycerate-independent phosphoglycerate mutase: ADJ74_01275.
(5) 2-Phospho-D-glycerate <=> Phosphoenolpyruvate. 2-Phospho-D-glycerate <=> Phosphoenolpyruvate + H2O (R00658, EC 4.2.1.11). Catalysed by enolase 1/2/3: eno (ADJ74_01105).
(6) Phosphoenolpyruvate => Pyruvate. ATP + Pyruvate <=> ADP + Phosphoenolpyruvate (R00200, EC 2.7.1.40). Catalysed by pyruvate kinase: ADJ74_05620.

## Ornithine biosynthesis, glutamate => ornithine (module M00028, complete in this genome)
(1) L-Glutamate => N-Acetyl-L-glutamate. Acetyl-CoA + L-Glutamate <=> CoA + N-Acetyl-L-glutamate (R00259, EC 2.3.1.1). Catalysed by amino-acid N-acetyltransferase: ADJ74_00330; glutamate N-acetyltransferase / amino-acid N-acetyltransferase: ADJ74_10100.
(2) N-Acetyl-L-glutamate => N-Acetyl-L-glutamate 5-phosphate. ATP + N-Acetyl-L-glutamate <=> ADP + N-Acetyl-L-glutamate 5-phosphate (R02649, EC 2.7.2.8). Catalysed by acetylglutamate kinase: ADJ74_10095.
(3) N-Acetyl-L-glutamate 5-phosphate => N-Acetyl-L-glutamate 5-semialdehyde. N-Acetyl-L-glutamate 5-semialdehyde + Orthophosphate + NADP+ <=> N-Acetyl-L-glutamate 5-phosphate + NADPH + H+ (R03443, EC 1.2.1.38). Catalysed by N-acetyl-gamma-glutamyl-phosphate reductase: argC (ADJ74_10105).
(4) N-Acetyl-L-glutamate 5-semialdehyde => N-Acetylornithine. N-Acetylornithine + 2-Oxoglutarate <=> N-Acetyl-L-glutamate 5-semialdehyde + L-Glutamate (R02283, EC 2.6.1.11). Catalysed by acetylornithine/N-succinyldiaminopimelate aminotransferase: ADJ74_10090.
(5) N-Acetylornithine => L-Ornithine. N-Acetylornithine + L-Glutamate <=> L-Ornithine + N-Acetyl-L-glutamate (R02282, EC 2.3.1.35). Catalysed by glutamate N-acetyltransferase / amino-acid N-acetyltransferase: ADJ74_10100.

## Proline biosynthesis, glutamate => proline (module M00015, complete in this genome)
(1) L-Glutamate => L-Glutamyl 5-phosphate. ATP + L-Glutamate <=> ADP + L-Glutamyl 5-phosphate (R00239, EC 2.7.2.11). Catalysed by glutamate 5-kinase: ADJ74_00205.
(2) L-Glutamyl 5-phosphate => L-Glutamate 5-semialdehyde. L-Glutamate 5-semialdehyde + Orthophosphate + NADP+ <=> L-Glutamyl 5-phosphate + NADPH + H+ (R03313, EC 1.2.1.41). Catalysed by glutamate-5-semialdehyde dehydrogenase: proA (ADJ74_00200).
(3) L-Glutamate 5-semialdehyde => (S)-1-Pyrroline-5-carboxylate. L-Glutamate 5-semialdehyde <=> (S)-1-Pyrroline-5-carboxylate + H2O (R03314). Non-enzymatic.
(4) (S)-1-Pyrroline-5-carboxylate => L-Proline. L-Proline + NADP+ <=> (S)-1-Pyrroline-5-carboxylate + NADPH + H+ (R01251, EC 1.5.1.2). Catalysed by pyrroline-5-carboxylate reductase: ADJ74_07250.

## Arginine biosynthesis, ornithine => arginine (module M00844, complete in this genome)
(1) Carbamoyl phosphate + L-Ornithine => L-Citrulline. Carbamoyl phosphate + L-Ornithine <=> Orthophosphate + L-Citrulline (R01398, EC 2.1.3.3). Catalysed by ornithine carbamoyltransferase: ADJ74_10085.
(2) L-Citrulline + L-Aspartate => N-(L-Arginino)succinate. ATP + L-Citrulline + L-Aspartate <=> AMP + Diphosphate + N-(L-Arginino)succinate (R01954, EC 6.3.4.5). Catalysed by argininosuccinate synthase: ADJ74_10080.
(3) N-(L-Arginino)succinate => L-Arginine + Fumarate. N-(L-Arginino)succinate <=> Fumarate + L-Arginine (R01086, EC 4.3.2.1). Catalysed by argininosuccinate lyase: ADJ74_10075.

## Cysteine biosynthesis, serine => cysteine (module M00021, complete in this genome)
(1) L-Serine => O-Acetyl-L-serine. L-Serine + Acetyl-CoA <=> O-Acetyl-L-serine + CoA (R00586, EC 2.3.1.30). Catalysed by serine O-acetyltransferase: ADJ74_10315.
(2) O-Acetyl-L-serine + Hydrogen sulfide => L-Cysteine. O-Acetyl-L-serine + Hydrogen sulfide <=> L-Cysteine + Acetate (R00897, EC 2.5.1.47). Catalysed by cysteine synthase: ADJ74_05815.

## Shikimate pathway, phosphoenolpyruvate + erythrose-4P => chorismate (module M00022, partly present)
(1) Phosphoenolpyruvate + D-Erythrose 4-phosphate => 2-Dehydro-3-deoxy-D-arabino-heptonate 7-phosphate. Phosphoenolpyruvate + D-Erythrose 4-phosphate + H2O <=> 2-Dehydro-3-deoxy-D-arabino-heptonate 7-phosphate + Orthophosphate (R01826, EC 2.5.1.54). Catalysed by 3-deoxy-7-phosphoheptulonate synthase: ADJ74_00325, ADJ74_05610.
(2) 2-Dehydro-3-deoxy-D-arabino-heptonate 7-phosphate => 3-Dehydroquinate. 2-Dehydro-3-deoxy-D-arabino-heptonate 7-phosphate <=> 3-Dehydroquinate + Orthophosphate (R03083, EC 4.2.3.4). Catalysed by 3-dehydroquinate synthase: ADJ74_01585.
(3) 3-Dehydroquinate => 3-Dehydroshikimate. 3-Dehydroquinate <=> 3-Dehydroshikimate + H2O (R03084, EC 4.2.1.10). Catalysed by 3-dehydroquinate dehydratase II: ADJ74_10525.
(4) 3-Dehydroshikimate => Shikimate. Reaction R02413. No gene is listed for this step.
(5) Shikimate => Shikimate 3-phosphate. ATP + Shikimate <=> ADP + Shikimate 3-phosphate (R02412, EC 2.7.1.71). Catalysed by shikimate kinase: ADJ74_01590.
(6) Shikimate 3-phosphate => 5-O-(1-Carboxyvinyl)-3-phosphoshikimate. Phosphoenolpyruvate + Shikimate 3-phosphate <=> Orthophosphate + 5-O-(1-Carboxyvinyl)-3-phosphoshikimate (R03460, EC 2.5.1.19). Catalysed by 3-phosphoshikimate 1-carboxyvinyltransferase: ADJ74_09575.
(7) 5-O-(1-Carboxyvinyl)-3-phosphoshikimate => Chorismate. 5-O-(1-Carboxyvinyl)-3-phosphoshikimate <=> Chorismate + Orthophosphate (R01714, EC 4.2.3.5). Catalysed by chorismate synthase: ADJ74_01595.

## Pentose phosphate pathway, non-oxidative phase, fructose-6P => ribose-5P (module M00007, partly present)
(1) D-Fructose 6-phosphate + D-Glyceraldehyde 3-phosphate <=> D-Erythrose 4-phosphate + D-Xylulose 5-phosphate (R01067, EC 2.2.1.1). Catalysed by transketolase: ADJ74_01365, ADJ74_10060, ADJ74_10065.
(2) D-Erythrose 4-phosphate + D-Fructose 6-phosphate <=> Sedoheptulose 7-phosphate + D-Glyceraldehyde 3-phosphate. Reaction R08575. No gene is listed for this step.
(3) Sedoheptulose 7-phosphate + D-Glyceraldehyde 3-phosphate <=> D-Ribose 5-phosphate + D-Xylulose 5-phosphate (R01641, EC 2.2.1.1). Catalysed by transketolase: ADJ74_01365, ADJ74_10060, ADJ74_10065.
(4) D-Xylulose 5-phosphate <=> D-Ribulose 5-phosphate. D-Ribulose 5-phosphate <=> D-Xylulose 5-phosphate (R01529, EC 5.1.3.1). Catalysed by ribulose-phosphate 3-epimerase: ADJ74_08140.
(5) D-Ribulose 5-phosphate <=> D-Ribose 5-phosphate. D-Ribose 5-phosphate <=> D-Ribulose 5-phosphate (R01056, EC 5.3.1.6). Catalysed by ribose 5-phosphate isomerase B: ADJ74_07410.

## Phenylalanine biosynthesis, chorismate => phenylpyruvate => phenylalanine (module M00024, partly present)
(1) Chorismate <=> Prephenate (R01715, EC 5.4.99.5). Catalysed by chorismate mutase: ADJ74_06890.
(2) Prephenate => Phenylpyruvate. Prephenate <=> Phenylpyruvate + H2O + CO2 (R01373, EC 4.2.1.51). Catalysed by prephenate dehydratase: ADJ74_05605.
(3) Phenylpyruvate => L-Phenylalanine. L-Phenylalanine + 2-Oxoglutarate <=> Phenylpyruvate + L-Glutamate (R00694, EC 2.6.1.1, 2.6.1.9). Catalysed by histidinol-phosphate aminotransferase: ADJ74_09860; aspartate aminotransferase: ADJ74_07965.

## Tyrosine biosynthesis, chorismate => HPP => tyrosine (module M00025, partly present)
(1) Chorismate => Prephenate. Reaction R01715 (ADJ74_06890), as in step 1 of module M00024.
(2) Prephenate => 3-(4-Hydroxyphenyl)pyruvate. Prephenate + NAD+ <=> 3-(4-Hydroxyphenyl)pyruvate + CO2 + NADH + H+ (R01728, EC 1.3.1.12). Catalysed by prephenate dehydrogenase: ADJ74_00320.
(3) 3-(4-Hydroxyphenyl)pyruvate => L-Tyrosine. L-Tyrosine + 2-Oxoglutarate <=> 3-(4-Hydroxyphenyl)pyruvate + L-Glutamate (R00734, EC 2.6.1.1, 2.6.1.9). Catalysed by histidinol-phosphate aminotransferase: ADJ74_09860; aspartate aminotransferase: ADJ74_07965.

## Formaldehyde assimilation, ribulose monophosphate pathway (module M00345, partly present)
(1) D-Ribulose 5-phosphate + Formaldehyde <=> D-arabino-Hex-3-ulose 6-phosphate. Reaction R05338. No gene is listed for this step.
(2) D-arabino-Hex-3-ulose 6-phosphate <=> D-Fructose 6-phosphate (R05339, EC 5.3.1.27). Catalysed by 6-phospho-3-hexuloisomerase: ADJ74_03835.
(3) D-Fructose 6-phosphate <=> D-Fructose 1,6-bisphosphate. ATP + D-Fructose 6-phosphate <=> ADP + D-Fructose 1,6-bisphosphate (R00756, EC 2.7.1.11). Catalysed by 6-phosphofructokinase 1: ADJ74_04525, ADJ74_05630; ATP-dependent phosphofructokinase / diphosphate-dependent phosphofructokinase: ADJ74_07305.
(4) D-Fructose 1,6-bisphosphate <=> D-Glyceraldehyde 3-phosphate. D-Fructose 1,6-bisphosphate <=> Glycerone phosphate + D-Glyceraldehyde 3-phosphate (R01068, EC 4.1.2.13). Catalysed by fructose-bisphosphate aldolase, class I: ADJ74_03435; fructose-bisphosphate aldolase, class II: ADJ74_10050.

## Isoleucine biosynthesis, pyruvate => 2-oxobutanoate (module M00535, partly present)
(1) Pyruvate => (R)-2-Methylmalate. Reaction R07399. No gene is listed for this step.
(2) (R)-2-Methylmalate => 2-Methylmaleate. (R)-2-Methylmalate <=> 2-Methylmaleate + H2O (R03896, EC 4.2.1.35). Catalysed by 3-isopropylmalate/(R)-2-methylmalate dehydratase large subunit: ADJ74_06175; 3-isopropylmalate/(R)-2-methylmalate dehydratase small subunit: leuD (ADJ74_06180).
(3) 2-Methylmaleate => D-erythro-3-Methylmalate. 2-Methylmaleate + H2O <=> D-erythro-3-Methylmalate (R03898, EC 4.2.1.35). Catalysed by 3-isopropylmalate/(R)-2-methylmalate dehydratase large subunit: ADJ74_06175; 3-isopropylmalate/(R)-2-methylmalate dehydratase small subunit: leuD.
(4) D-erythro-3-Methylmalate => 2-Oxobutanoate. 2-Oxobutanoate + CO2 + NADH + H+ <=> D-erythro-3-Methylmalate + NAD+ (R00994, EC 1.1.1.85). Catalysed by 3-isopropylmalate dehydrogenase: ADJ74_06185.

## Serine biosynthesis, glycerate-3P => serine (module M00020, partly present)
(1) 3-Phospho-D-glycerate <=> 3-Phosphonooxypyruvate. 3-Phospho-D-glycerate + NAD+ <=> 3-Phosphonooxypyruvate + NADH + H+ (R01513, EC 1.1.1.95). Catalysed by D-3-phosphoglycerate dehydrogenase / 2-oxoglutarate reductase: ADJ74_06705.
(2) 3-Phosphonooxypyruvate <=> O-Phospho-L-serine. O-Phospho-L-serine + 2-Oxoglutarate <=> 3-Phosphonooxypyruvate + L-Glutamate (R04173, EC 2.6.1.52). Catalysed by phosphoserine aminotransferase: ADJ74_05230.
(3) O-Phospho-L-serine => L-Serine. Reaction R00582. No gene is listed for this step.

## Further reactions
  N-Succinyl-2-L-amino-6-oxoheptanedioate => N-Succinyl-LL-2,6-diaminoheptanedioate. N-Succinyl-LL-2,6-diaminoheptanedioate + 2-Oxoglutarate <=> N-Succinyl-2-L-amino-6-oxoheptanedioate + L-Glutamate (R04475, EC 2.6.1.17). Catalysed by acetylornithine/N-succinyldiaminopimelate aminotransferase: ADJ74_10090.
  L-2-Amino-6-oxoheptanedioate => meso-2,6-Diaminoheptanedioate. meso-2,6-Diaminoheptanedioate + NADP+ + H2O <=> L-2-Amino-6-oxoheptanedioate + Ammonia + NADPH + H+ (R02755, EC 1.4.1.16). Catalysed by diaminopimelate dehydrogenase: ADJ74_06150.
  L-Threonine => 2-Oxobutanoate. L-Threonine <=> 2-Oxobutanoate + Ammonia (R00996, EC 4.3.1.19). Catalysed by threonine dehydratase: ADJ74_10600.
  L-Methionine => S-Adenosyl-L-methionine. Orthophosphate + Diphosphate + S-Adenosyl-L-methionine <=> ATP + L-Methionine + H2O (R00177, EC 2.5.1.6). Catalysed by S-adenosylmethionine synthetase: ADJ74_06425.
  O-Phospho-L-homoserine => L-Threonine. O-Phospho-L-homoserine + H2O <=> L-Threonine + Orthophosphate (R01466, EC 4.2.3.1). Catalysed by threonine synthase: ADJ74_03755, ADJ74_06795.
  L-Arogenate => L-Phenylalanine. L-Arogenate <=> L-Phenylalanine + H2O + CO2 (R00691, EC 4.2.1.51). Catalysed by prephenate dehydratase: ADJ74_05605.
  D-Ribose 5-phosphate => 5-Phospho-alpha-D-ribose 1-diphosphate. ATP + D-Ribose 5-phosphate <=> AMP + 5-Phospho-alpha-D-ribose 1-diphosphate (R01049, EC 2.7.6.1). Catalysed by ribose-phosphate pyrophosphokinase: ADJ74_10350.
  3-Methyl-2-oxobutanoic acid => alpha-Isopropylmalate. alpha-Isopropylmalate + CoA <=> Acetyl-CoA + 3-Methyl-2-oxobutanoic acid + H2O (R01213, EC 2.3.3.13). Catalysed by 2-isopropylmalate synthase: ADJ74_07760.
  alpha-Isopropylmalate => (2R,3S)-3-Isopropylmalate. (2R,3S)-3-Isopropylmalate <=> alpha-Isopropylmalate (R10170, EC 4.2.1.33). Catalysed by 3-isopropylmalate/(R)-2-methylmalate dehydratase large subunit: ADJ74_06175; 3-isopropylmalate/(R)-2-methylmalate dehydratase small subunit: leuD.
  (2R,3S)-3-Isopropylmalate => 4-Methyl-2-oxopentanoate. (2R,3S)-3-Isopropylmalate + NAD+ <=> 4-Methyl-2-oxopentanoate + CO2 + NADH + H+ (R10052, EC 1.1.1.85). Catalysed by 3-isopropylmalate dehydrogenase: ADJ74_06185.
  L-Aspartate <=> Oxaloacetate. L-Aspartate + 2-Oxoglutarate <=> Oxaloacetate + L-Glutamate (R00355, EC 2.6.1.1). Catalysed by aspartate aminotransferase: ADJ74_07965.
  L-Glutamate => L-Glutamine. ATP + L-Glutamate + Ammonia <=> ADP + Orthophosphate + L-Glutamine (R00253, EC 6.3.1.2). Catalysed by glutamine synthetase: ADJ74_08345.
  L-Glutamine => L-Glutamate. 2 L-Glutamate + NADP+ <=> L-Glutamine + 2-Oxoglutarate + NADPH + H+ (R00114, EC 1.4.1.13). Catalysed by glutamate synthase (NADPH) small chain: ADJ74_08580.
  Glycine <=> L-Serine. 5,10-Methylenetetrahydrofolate + Glycine + H2O <=> Tetrahydrofolate + L-Serine (R00945, EC 2.1.2.1). Catalysed by glycine hydroxymethyltransferase: ADJ74_03725, ADJ74_07415.
  L-Serine => Pyruvate. L-Serine <=> Pyruvate + Ammonia (R00220, EC 4.3.1.19). Catalysed by threonine dehydratase: ADJ74_10600.
  (S)-1-Pyrroline-5-carboxylate => L-Proline. L-Proline + NAD+ <=> (S)-1-Pyrroline-5-carboxylate + NADH + H+ (R01248, EC 1.5.1.2). Catalysed by pyrroline-5-carboxylate reductase: ADJ74_07250.
  O-Phospho-L-serine => L-Cysteine. O-Phospho-L-serine + Hydrogen sulfide <=> L-Cysteine + Orthophosphate (R07274, EC 2.5.1.47). Catalysed by cysteine synthase: ADJ74_05815.
  L-Histidinol => L-Histidine. L-Histidinol + 2 NAD+ + H2O <=> L-Histidine + 2 NADH + 2 H+ (R01158, EC 1.1.1.23). Catalysed by histidinol dehydrogenase: ADJ74_09865.
  L-Leucine <=> 4-Methyl-2-oxopentanoate. L-Leucine + 2-Oxoglutarate <=> 4-Methyl-2-oxopentanoate + L-Glutamate (R01090, EC 2.6.1.42). Catalysed by branched-chain amino acid aminotransferase: ADJ74_02075.

## Modules complete in this genome
  Lysine biosynthesis, DAP dehydrogenase pathway, aspartate => lysine (M00526)
  Lysine biosynthesis, DAP aminotransferase pathway, aspartate => lysine (M00527)
  Valine/isoleucine biosynthesis, pyruvate => valine / 2-oxobutanoate => isoleucine (M00019)
  Cysteine biosynthesis, serine => cysteine (M00021)
  Tryptophan biosynthesis, chorismate => tryptophan (M00023)
  Histidine biosynthesis, PRPP => histidine (M00026)
  Ornithine biosynthesis, glutamate => ornithine (M00028)
  Glycolysis, core module involving three-carbon compounds (M00002)
  PRPP biosynthesis, ribose-5P => PRPP (M00005)
  Proline biosynthesis, glutamate => proline (M00015)
  Methionine biosynthesis, aspartate => homoserine => methionine (M00017)
  Threonine biosynthesis, aspartate => homoserine => threonine (M00018)
  Isoleucine biosynthesis, threonine => 2-oxobutanoate => isoleucine (M00570)
  Leucine biosynthesis, 2-oxoisovalerate => 2-oxoisocaproate (M00432)
  Arginine biosynthesis, ornithine => arginine (M00844)
